Geraniol degradation in Lactiplantibacillus plantarum
Subsystem of Lactobacillus plantarum strain DmCS_001 (Tjmoutinho/Lactobacillus), a genome-scale metabolic model of Lactiplantibacillus plantarum. It holds 3 reactions and 1 gene.
The model file names no subsystems; reactions are grouped by the subsystem or pathway that their identifiers have in BiGG, VMH, KEGG or MetaCyc, so a group may be only a fragment of its pathway.

reaction | equation | compartment | EC | gene rule | PMID
rxn07875 | H2O + NAD + Geranial <=> NADH + 2 H+ + Geranic acid | cytosol | 1.2.1.-, 1.2.1.86 | 1590_._143_._peg_._2283 | -
rxn07876 | H2O + NAD + (R)-(+)-Citronellal <=> NADH + 2 H+ + Citronellate | cytosol | 1.2.1.- | 1590_._143_._peg_._2283 | -
rxn07885 | H2O + NAD + (S)-(-)-Citronellal <=> NADH + 2 H+ + Citronellate | cytosol | 1.2.1.- | 1590_._143_._peg_._2283 | -